CH (cumbof/muODE): muropeptide degradation
Organism: an organism or community that the file does not name
13 reactions and 5 genes.

1. L-cysteinylglycine dipeptidase (rxn00650_c0), EC 3.4.13.18
   H2O + Cys-Gly => Glycine + L-Cysteine  (cytosol)
   Genes: CP036523_1_1991 or CP036523_1_567

2. Nalpha-(beta-alanyl)-L-histidine hydrolase (rxn00865_c0), EC 3.4.13.18
   H2O + Carnosine <=> beta-Alanine + L-Histidine  (cytosol)
   Genes: CP036523_1_1991 or CP036523_1_567

3. alpha-Aminobutyryl histidine hydrolase (rxn01464_c0), EC 3.4.13.18
   H2O + Homocarnosine <=> GABA + L-Histidine  (cytosol)
   Genes: CP036523_1_1991 or CP036523_1_567

4. L-alanyl-gamma-glutamate epimerase (rxn08100_c0), EC 5.1.1.20
   L-alanine-D-glutamate <=> L-alanine-L-glutamate  (cytosol)
   Genes: CP036523_1_1409 or CP036523_1_145 or CP036523_1_1948

5. L-alanyl-gamma-L-glutamate peptidase (rxn08775_c0), EC 3.4.13.18
   H2O + L-alanine-L-glutamate <=> L-Glutamate + L-Alanine  (cytosol)
   Genes: CP036523_1_1991 or CP036523_1_567

6. aminopeptidase (rxn12633_c0), EC 3.4.13.18
   H2O + ala-L-asp-L => L-Aspartate + L-Alanine  (cytosol)
   Genes: CP036523_1_1991 or CP036523_1_567

7. aminopeptidase (rxn12635_c0), EC 3.4.13.18
   H2O + Gly-Met => L-Methionine + Glycine  (cytosol)
   Genes: CP036523_1_1991 or CP036523_1_567

8. aminopeptidase (rxn12637_c0), EC 3.4.13.18
   H2O + gly-asp-L => L-Aspartate + Glycine  (cytosol)
   Genes: CP036523_1_1991 or CP036523_1_567

9. aminopeptidase (rxn12639_c0), EC 3.4.13.18
   H2O + Ala-Gln => L-Alanine + L-Glutamine  (cytosol)
   Genes: CP036523_1_1991 or CP036523_1_567

10. aminopeptidase (rxn12641_c0), EC 3.4.13.18
   H2O + L-alanylglycine => L-Alanine + Glycine  (cytosol)
   Genes: CP036523_1_1991 or CP036523_1_567

11. aminopeptidase (rxn12642_c0), EC 3.4.13.18
   H2O + Ala-His => L-Alanine + L-Histidine  (cytosol)
   Genes: CP036523_1_1991 or CP036523_1_567

12. aminopeptidase (rxn12643_c0), EC 3.4.13.18
   H2O + Ala-Leu => L-Alanine + L-Leucine  (cytosol)
   Genes: CP036523_1_1991 or CP036523_1_567

13. aminopeptidase (rxn12646_c0), EC 3.4.13.18
   H2O + Gly-Gln => Glycine + L-Glutamine  (cytosol)
   Genes: CP036523_1_1991 or CP036523_1_567